A KEGG organism pathway
Organism: Bradyrhizobium arachidis (Prokaryotes > Bacteria > Alphaproteobacteria > Bradyrhizobium)
Projected from a reference pathway through KEGG orthologs, so not all of it need apply to this organism.

Reaction sequence 1
1) IMP => Xanthosine 5'-phosphate. IMP + NAD+ + H2O <=> Xanthosine 5'-phosphate + NADH + H+ (R01130, EC 1.1.1.205). Catalysed by IMP dehydrogenase: WN72_21400.
2) Xanthosine 5'-phosphate => GMP. ATP + Xanthosine 5'-phosphate + Ammonia <=> AMP + Diphosphate + GMP (R01230, EC 6.3.5.2). Catalysed by GMP synthase (glutamine-hydrolysing): WN72_01510, WN72_21500. Alternatively: ATP + Xanthosine 5'-phosphate + L-Glutamine + H2O <=> AMP + Diphosphate + GMP + L-Glutamate (R01231, EC 6.3.5.2). Catalysed by GMP synthase (glutamine-hydrolysing): WN72_01510, WN72_21500.
3) GMP <=> GDP. ATP + GMP <=> ADP + GDP (R00332, EC 2.7.4.8). Catalysed by guanylate kinase: WN72_22080.
4) GDP <=> GTP. ATP + GDP <=> ADP + GTP (R00330, EC 2.7.4.6). Catalysed by nucleoside-diphosphate kinase: WN72_22215.

Reaction sequence 2
1) UMP <=> UDP. ATP + UMP <=> ADP + UDP (R00158, EC 2.7.4.22). Catalysed by uridylate kinase: WN72_27225.
2) UDP <=> UTP. ATP + UDP <=> ADP + UTP (R00156, EC 2.7.4.6). Catalysed by nucleoside-diphosphate kinase: WN72_22215.
3) UTP => CTP. ATP + UTP + Ammonia <=> ADP + Orthophosphate + CTP (R00571, EC 6.3.4.2). Catalysed by CTP synthase: WN72_26990. Alternatively: ATP + UTP + L-Glutamine + H2O <=> ADP + Orthophosphate + CTP + L-Glutamate (R00573, EC 6.3.4.2). Catalysed by CTP synthase: WN72_26990.
4) CTP <=> CDP. ATP + CDP <=> ADP + CTP (R00570, EC 2.7.4.6). Catalysed by nucleoside-diphosphate kinase: WN72_22215.

Reaction sequence 3 (genes listed for only part of it)
1) AMP => IMP. Reaction R00181. No gene is listed for this step.
2) IMP => Inosine. IMP + H2O <=> Inosine + Orthophosphate (R01126, EC 3.1.3.5). Catalysed by 5'-nucleotidase: WN72_13855; 5'/3'-nucleotidase: WN72_26700.
3) From the substrate of step 1: AMP => Adenosine. AMP + H2O <=> Adenosine + Orthophosphate (R00183, EC 3.1.3.5). Catalysed by 5'-nucleotidase: WN72_13855; 5'/3'-nucleotidase: WN72_26700.
4) Adenosine => Inosine. Adenosine + H2O <=> Inosine + Ammonia (R01560, EC 3.5.4.4). Catalysed by purine-nucleoside/S-methyl-5'-thioadenosine phosphorylase / adenosine deaminase: pgeF (WN72_42355).
5) Inosine <=> Hypoxanthine. Inosine + Orthophosphate <=> Hypoxanthine + alpha-D-Ribose 1-phosphate (R01863, EC 2.4.2.1). Catalysed by purine-nucleoside/S-methyl-5'-thioadenosine phosphorylase / adenosine deaminase: pgeF.
6) Hypoxanthine => Xanthine. Hypoxanthine + NAD+ + H2O <=> Xanthine + NADH + H+ (R01768, EC 1.17.1.4). Catalysed by xanthine dehydrogenase YagR molybdenum-binding subunit: WN72_12130, WN72_35640, WN72_41060; xanthine dehydrogenase YagS FAD-binding subunit: WN72_12125, WN72_35645, WN72_41065; xanthine dehydrogenase YagT iron-sulfur-binding subunit: WN72_12120.
7) Xanthine => Urate. Xanthine + NAD+ + H2O <=> Urate + NADH + H+ (R02103, EC 1.17.1.4). Catalysed by xanthine dehydrogenase YagR molybdenum-binding subunit: WN72_12130, WN72_35640, WN72_41060; xanthine dehydrogenase YagS FAD-binding subunit: WN72_12125, WN72_35645, WN72_41065; xanthine dehydrogenase YagT iron-sulfur-binding subunit: WN72_12120.

Reaction sequence 4
1) IMP => N6-(1,2-Dicarboxyethyl)-AMP. GTP + IMP + L-Aspartate <=> GDP + Orthophosphate + N6-(1,2-Dicarboxyethyl)-AMP (R01135, EC 6.3.4.4). Catalysed by adenylosuccinate synthase: WN72_07590.
2) N6-(1,2-Dicarboxyethyl)-AMP => AMP. N6-(1,2-Dicarboxyethyl)-AMP <=> Fumarate + AMP (R01083, EC 4.3.2.2). Catalysed by adenylosuccinate lyase: WN72_31990.
3) AMP <=> ADP. ATP + AMP <=> 2 ADP (R00127, EC 2.7.4.3). Catalysed by adenylate kinase: WN72_29940.
4) ADP <=> ATP. ATP + NDP <=> ADP + Nucleoside triphosphate (R00331, EC 2.7.4.6). Catalysed by nucleoside-diphosphate kinase: WN72_22215.

Reaction sequence 5
1) GMP => Guanosine. GMP + H2O <=> Guanosine + Orthophosphate (R01227, EC 3.1.3.5). Catalysed by 5'-nucleotidase: WN72_13855; 5'/3'-nucleotidase: WN72_26700.
2) Guanosine <=> Guanine. Guanosine + Orthophosphate <=> Guanine + alpha-D-Ribose 1-phosphate (R02147, EC 2.4.2.1). Catalysed by purine-nucleoside/S-methyl-5'-thioadenosine phosphorylase / adenosine deaminase: pgeF.
3) Guanine => Xanthine. Guanine + H2O <=> Xanthine + Ammonia (R01676, EC 3.5.4.3). Catalysed by guanine deaminase: guaD (WN72_20880).
4) Xanthine => Urate. Reaction R02103 (WN72_12130, WN72_35640, WN72_41060, WN72_12125, WN72_35645, WN72_41065, WN72_12120), as in step 7 of reaction sequence 3.

Reaction sequence 6
1) ADP => dADP. dADP + Thioredoxin disulfide + H2O <=> Thioredoxin + ADP (R02017, EC 1.17.4.1). Catalysed by ribonucleoside-diphosphate reductase alpha chain: WN72_23515.
2) dADP <=> dATP. ATP + dADP <=> ADP + dATP (R01137, EC 2.7.4.6). Catalysed by nucleoside-diphosphate kinase: WN72_22215.
3) New starting compound: GDP => dGDP. dGDP + Thioredoxin disulfide + H2O <=> GDP + Thioredoxin (R02019, EC 1.17.4.1). Catalysed by ribonucleoside-diphosphate reductase alpha chain: WN72_23515.
4) dGDP <=> dGTP. ATP + dGDP <=> ADP + dGTP (R01857, EC 2.7.4.6). Catalysed by nucleoside-diphosphate kinase: WN72_22215.
5) New starting compound: CDP => dCDP. dCDP + Thioredoxin disulfide + H2O <=> Thioredoxin + CDP (R02024, EC 1.17.4.1). Catalysed by ribonucleoside-diphosphate reductase alpha chain: WN72_23515.
6) dCDP <=> dCTP. ATP + dCDP <=> ADP + dCTP (R02326, EC 2.7.4.6). Catalysed by nucleoside-diphosphate kinase: WN72_22215.
7) New starting compound: UDP <=> dUDP. dUDP + Thioredoxin disulfide + H2O <=> Thioredoxin + UDP (R02018, EC 1.17.4.1). Catalysed by ribonucleoside-diphosphate reductase alpha chain: WN72_23515.
8) dUDP <=> dUTP. ATP + dUDP <=> ADP + dUTP (R02331, EC 2.7.4.6). Catalysed by nucleoside-diphosphate kinase: WN72_22215.

Reaction sequence 7
1) UDP <=> dUDP. Reaction R02018 (WN72_23515), as in step 7 of reaction sequence 6.
2) dUDP <=> dUTP. Reaction R02331 (WN72_22215), as in step 8 of reaction sequence 6.
3) dUTP => dUMP. dUTP + H2O <=> dUMP + Diphosphate (R02100, EC 3.6.1.23). Catalysed by dUTP diphosphatase: WN72_00390.
4) dUMP => dTMP. dUMP + 5,10-Methylenetetrahydrofolate <=> Dihydrofolate + dTMP (R02101, EC 2.1.1.45). Catalysed by thymidylate synthase: WN72_37220.
5) dTMP => dTDP. ATP + dTMP <=> ADP + dTDP (R02094, EC 2.7.4.9). Catalysed by dTMP kinase: WN72_25485.
6) dTDP <=> dTTP. ATP + dTDP <=> ADP + dTTP (R02093, EC 2.7.4.6). Catalysed by nucleoside-diphosphate kinase: WN72_22215.

Further reactions
AMP => Adenine. AMP + H2O <=> Adenine + D-Ribose 5-phosphate (R00182, EC 3.2.2.4). Catalysed by AMP nucleosidase: WN72_44970.
Adenine <=> AMP. AMP + Diphosphate <=> Adenine + 5-Phospho-alpha-D-ribose 1-diphosphate (R00190, EC 2.4.2.7). Catalysed by adenine phosphoribosyltransferase: WN72_12665.
Adenine => Hypoxanthine. Adenine + H2O <=> Hypoxanthine + Ammonia (R01244, EC 3.5.4.2). Catalysed by adenine deaminase: WN72_17400.
dGTP => Deoxyguanosine. dGTP + H2O <=> Deoxyguanosine + Triphosphate (R01856, EC 3.1.5.1). Catalysed by dGTPase: WN72_26760.
dGMP => Deoxyguanosine. dGMP + H2O <=> Deoxyguanosine + Orthophosphate (R01968, EC 3.1.3.5, 3.1.3.89). Catalysed by 5'-nucleotidase: WN72_13855; 5'/3'-nucleotidase: WN72_26700; 5'-nucleotidase: WN72_12990.
Guanine => GMP. GMP + Diphosphate <=> Guanine + 5-Phospho-alpha-D-ribose 1-diphosphate (R01229, EC 2.4.2.22). Catalysed by xanthine phosphoribosyltransferase: WN72_31225.
dGMP <=> dGDP. ATP + dGMP <=> ADP + dGDP (R02090, EC 2.7.4.8). Catalysed by guanylate kinase: WN72_22080.
Cytosine => Uracil. Cytosine + H2O <=> Uracil + Ammonia (R00974, EC 3.5.4.1). Catalysed by cytosine/creatinine deaminase: WN72_20680; cytosine/creatinine deaminase: WN72_26880.
Uracil => UMP. UMP + Diphosphate <=> Uracil + 5-Phospho-alpha-D-ribose 1-diphosphate (R00966, EC 2.4.2.9). Catalysed by uracil phosphoribosyltransferase: WN72_38835, WN72_41365; pyrimidine operon attenuation protein / uracil phosphoribosyltransferase: WN72_09680.
UMP => Uridine. UMP + H2O <=> Uridine + Orthophosphate (R00963, EC 3.1.3.5). Catalysed by 5'-nucleotidase: WN72_13855; 5'/3'-nucleotidase: WN72_26700.
Uridine => UMP. ATP + Uridine <=> ADP + UMP (R00964, EC 2.7.1.48). Catalysed by uridine kinase: WN72_30480.
Uridine => UMP. GTP + Uridine <=> GDP + UMP (R00968, EC 2.7.1.48). Catalysed by uridine kinase: WN72_30480.
CMP => Cytidine. CMP + H2O <=> Cytidine + Orthophosphate (R00511, EC 3.1.3.5). Catalysed by 5'-nucleotidase: WN72_13855; 5'/3'-nucleotidase: WN72_26700.
Cytidine => CMP. ATP + Cytidine <=> ADP + CMP (R00513, EC 2.7.1.48). Catalysed by uridine kinase: WN72_30480.
CMP <=> CDP. ATP + CMP <=> ADP + CDP (R00512, EC 2.7.4.25). Catalysed by CMP/dCMP kinase: WN72_00485.
Cytidine => CMP. GTP + Cytidine <=> GDP + CMP (R00517, EC 2.7.1.48). Catalysed by uridine kinase: WN72_30480.
dUMP => dUDP. ATP + dUMP <=> ADP + dUDP (R02098, EC 2.7.4.9). Catalysed by dTMP kinase: WN72_25485.
dUMP => Deoxyuridine. dUMP + H2O <=> Deoxyuridine + Orthophosphate (R02102, EC 3.1.3.5, 3.1.3.89). Catalysed by 5'-nucleotidase: WN72_13855; 5'/3'-nucleotidase: WN72_26700; 5'-nucleotidase: WN72_12990.
dCMP => Deoxycytidine. dCMP + H2O <=> Deoxycytidine + Orthophosphate (R01664, EC 3.1.3.5, 3.1.3.89). Catalysed by 5'-nucleotidase: WN72_13855; 5'/3'-nucleotidase: WN72_26700; 5'-nucleotidase: WN72_12990.
dCMP <=> dCDP. ATP + dCMP <=> ADP + dCDP (R01665, EC 2.7.4.25). Catalysed by CMP/dCMP kinase: WN72_00485.
dCTP => dUTP. dCTP + H2O <=> dUTP + Ammonia (R02325, EC 3.5.4.13). Catalysed by dCTP deaminase: WN72_03430.
dTMP => Thymidine. dTMP + H2O <=> Thymidine + Orthophosphate (R01569, EC 3.1.3.5, 3.1.3.89). Catalysed by 5'-nucleotidase: WN72_13855; 5'/3'-nucleotidase: WN72_26700; 5'-nucleotidase: WN72_12990.
dTTP => dTMP. dTTP + H2O <=> dTMP + Diphosphate (R11323, EC 3.6.1.9). Catalysed by nucleoside triphosphate diphosphatase: WN72_25275.
Adenosine <=> Adenine. Adenosine + Orthophosphate <=> Adenine + alpha-D-Ribose 1-phosphate (R01561, EC 2.4.2.1). Catalysed by purine-nucleoside/S-methyl-5'-thioadenosine phosphorylase / adenosine deaminase: pgeF.
Xanthine => Xanthosine 5'-phosphate. Xanthosine 5'-phosphate + Diphosphate <=> Xanthine + 5-Phospho-alpha-D-ribose 1-diphosphate (R02142, EC 2.4.2.22). Catalysed by xanthine phosphoribosyltransferase: WN72_31225.
Xanthosine 5'-phosphate => Xanthosine. Xanthosine 5'-phosphate + H2O <=> Xanthosine + Orthophosphate (R02719, EC 3.1.3.5). Catalysed by 5'-nucleotidase: WN72_13855; 5'/3'-nucleotidase: WN72_26700.
ATP => AMP. ATP + H2O <=> AMP + Diphosphate (R00087, EC 3.6.1.9). Catalysed by nucleoside triphosphate diphosphatase: WN72_25275.
GTP => GMP. GTP + H2O <=> GMP + Diphosphate (R00426, EC 3.6.1.9). Catalysed by nucleoside triphosphate diphosphatase: WN72_25275.
UTP => UMP. UTP + H2O <=> UMP + Diphosphate (R00662, EC 3.6.1.9). Catalysed by nucleoside triphosphate diphosphatase: WN72_25275.
CTP => CMP. CTP + H2O <=> CMP + Diphosphate (R00515, EC 3.6.1.9). Catalysed by nucleoside triphosphate diphosphatase: WN72_25275.
XTP => Xanthosine 5'-phosphate. XTP + H2O <=> Xanthosine 5'-phosphate + Diphosphate (R02720, EC 3.6.1.66). Catalysed by XTP/dITP diphosphohydrolase: rdgB (WN72_00870).
dIDP <=> dITP. ATP + dIDP <=> ADP + dITP (R03530, EC 2.7.4.6). Catalysed by nucleoside-diphosphate kinase: WN72_22215.
dITP => 2'-Deoxyinosine 5'-phosphate. dITP + H2O <=> 2'-Deoxyinosine 5'-phosphate + Diphosphate (R03531, EC 3.6.1.66). Catalysed by XTP/dITP diphosphohydrolase: rdgB.
2'-Deoxyinosine 5'-phosphate => Deoxyinosine. 2'-Deoxyinosine 5'-phosphate + H2O <=> Deoxyinosine + Orthophosphate (R12958, EC 3.1.3.5, 3.1.3.89). Catalysed by 5'-nucleotidase: WN72_13855; 5'/3'-nucleotidase: WN72_26700; 5'-nucleotidase: WN72_12990.
IDP <=> ITP. ATP + IDP <=> ADP + ITP (R00722, EC 2.7.4.6). Catalysed by nucleoside-diphosphate kinase: WN72_22215.
dAMP <=> dADP. ATP + dAMP <=> ADP + dADP (R01547, EC 2.7.4.3). Catalysed by adenylate kinase: WN72_29940.
dAMP => Deoxyadenosine. dAMP + H2O <=> Deoxyadenosine + Orthophosphate (R02088, EC 3.1.3.5, 3.1.3.89). Catalysed by 5'-nucleotidase: WN72_13855; 5'/3'-nucleotidase: WN72_26700; 5'-nucleotidase: WN72_12990.

This pathway is Nucleotide metabolism - Bradyrhizobium arachidis.
KEGG pathway barh01232
Class: Pathway map

Modules complete in this genome
Adenine ribonucleotide biosynthesis, IMP => ADP,ATP (M00049)
Guanine ribonucleotide biosynthesis, IMP => GDP,GTP (M00050)
Pyrimidine ribonucleotide biosynthesis, UMP => UDP/UTP,CDP/CTP (M00052)
Guanine ribonucleotide degradation, GMP => Urate (M00959)
Adenine ribonucleotide degradation, AMP => Urate (M00958)
